Lipid Metabolism in an organism or community that the file does not name
Subsystem of SRR9275315.asm1 (Gibbons-Lab/2021_microbiome_course_data), a genome-scale metabolic model of an organism or community that the file does not name. It holds 11 reactions and 8 genes.
The model file names no subsystems; reactions are grouped by the subsystem or pathway that their identifiers have in BiGG, VMH, KEGG or MetaCyc, so a group may be only a fragment of its pathway.

reaction | equation | compartment | EC | gene rule | PMID
3-Methyl-2-oxopentanoate:lipoamide oxidoreductase(decarboxylating and acceptor-2-methylpropanoylating) | (S)-3-Methyl-2-oxopentanoate + H+ + Lipoamide => S-(2-Methylbutanoyl)-dihydrolipoamide + CO2 | cytosol | 1.2.4.4 | k141_404_13 | -
S-2-methylbutanoyl-CoA enzyme N6-dihydrolipoyllysine | S-(2-Methylbutanoyl)-dihydrolipoamide + Coenzyme A <=> 2-Methylbutanoyl-CoA + Dihydrolipoamide | cytosol | - | k141_404_12 | -
2-methylpropanoyl-CoA enzyme N6-dihydrolipoyllysine | Dihydrolipoamide + Isobutyryl-CoA <=> S-(2-Methylpropanoyl)-dihydrolipoamide + Coenzyme A + H+ | cytosol | - | k141_404_12 | -
Alkaline phosphatase | Dihydroxyacetone phosphate + H2O => Dihydroxyacetone + Phosphate | cytosol | - | k141_191_27 | -
BKDA2 | 3-Methyl-2-oxobutanoate + Lipoamide => S-(2-Methylpropanoyl)-dihydrolipoamide + CO2 | cytosol | - | k141_404_13 | -
Glycerate kinase | ATP + (R)-Glycerate => 3-Phospho-D-glycerate + ADP + H+ | cytosol | - | k141_31_157 | -
Glycerophosphodiester phosphodiesterase (Glycerophosphocholine) | Sn-Glycero-3-phosphocholine + H2O => Choline + Glycerol 3-phosphate + H+ | extracellular space | - | k141_337_11 or k141_51_39 or k141_51_47 | -
Glycerophosphodiester phosphodiesterase (Glycerophosphoethanolamine) | Glycerophosphoglycerol + H2O => Glycerol 3-phosphate + Glycerol + H+ | extracellular space | - | k141_337_11 or k141_51_39 or k141_51_47 | -
Glycerophosphodiester phosphodiesterase (Glycerophosphoserine) | Glycerophosphoserine + H2O => Glycerol 3-phosphate + H+ + L-Serine | extracellular space | - | k141_337_11 or k141_51_39 or k141_51_47 | -
Glycerophosphodiester phosphodiesterase (Glycerophosphoglycerol) | Glycerophosphoglycerol [extracellular space] + H2O [cytosol] => Glycerol 3-phosphate [cytosol] + Glycerol [cytosol] + H+ [cytosol] | several | - | k141_337_11 or k141_51_39 or k141_51_47 | -
NAD diphosphatase, peroxisomal | H2O + Nicotinamide adenine dinucleotide <=> AMP + NMN + 2 H+ | cytosol | - | k141_376_2 | -